Glycerophospholipid metabolism in Salmonella enterica subsp enterica serovar Agona str 19 F 03 (part 2 of 2)
Subsystem of AGORA2 Salmonella enterica subsp enterica serovar Agona str 19 F 03, a genome-scale metabolic model of Salmonella enterica subsp enterica serovar Agona str 19 F 03, version 2.01. It holds 206 reactions and 68 genes.

106. isotetradecanoyl-glycerol-3-phosphate O-acyltransferase, EC 2.3.1.15
   Glycerol 3-phosphate + proton + fa1coa,Iso-C14:0 CoA Isotetradecanoyl-CoA => 1-isotetradecanoyl-sn-glycerol 3-phosphate (12-methyl-tridecanoyl, iso-C14) + Coenzyme A  (cytosol)
   Genes: (WP_001272784.1 or SA19_RS13415) or (SA19_RS19275 and SA19_RS25490)
   MetaNetX MNXR28664

107. isotetradecanoyl-1-acylglycerol-3-phosphate O-acyltransferase, EC 2.3.1.51
   1-isotetradecanoyl-sn-glycerol 3-phosphate (12-methyl-tridecanoyl, iso-C14) + fa1coa,Iso-C14:0 CoA Isotetradecanoyl-CoA => Coenzyme A + proton + 1,2-diisotetradecanoyl-sn-glycerol 3-phosphate (12-methyl-tridecanoyl, iso-C14)  (cytosol)
   Genes: SA19_RS27980 or WP_000965730.1
   MetaNetX MNXR28673

108. isotetradecanoyl-phosphatidate cytidylyltransferase, EC 2.7.7.41
   CTP + proton + 1,2-diisotetradecanoyl-sn-glycerol 3-phosphate (12-methyl-tridecanoyl, iso-C14) => CDP-1,2-diisotetradecanoylglycerol (12-methyl-tridecanoyl, iso-C14) + Diphosphate  (cytosol)
   Genes: WP_000922422.1 or SA19_RS26290
   MetaNetX MNXR80503

109. isotetradecanoyl-CDPdiacylglycerolsn-glycerol-3-phosphate 3-phosphatidyltransferase, EC 2.7.8.5
   CDP-1,2-diisotetradecanoylglycerol (12-methyl-tridecanoyl, iso-C14) + Glycerol 3-phosphate => CMP + proton + Phosphatidylglycerophosphate (12-methyltridecanoyl, iso-C14)  (cytosol)
   Genes: SA19_RS11540 or WP_001160192.1
   MetaNetX MNXR28718

110. isotetradecanoyl-Phosphatidylglycerophosphate phosphohydrolase, EC 3.1.3.27
   Water + Phosphatidylglycerophosphate (12-methyltridecanoyl, iso-C14) => Phosphatidylglycerol (12-methyltridecanoyl, iso-C14) + hydrogenphosphate  (cytosol)
   Genes: (WP_000154063.1 or SA19_RS15870) or (SA19_RS17375 or WP_000948651.1)
   MetaNetX MNXR28724

111. isotetradecanoyl-CDPdiacylglycerol-serine O-phosphatidyltransferase, EC 2.7.8.8
   CDP-1,2-diisotetradecanoylglycerol (12-methyl-tridecanoyl, iso-C14) + L-serine => CMP + proton + Phosphatidylserine (12-methyl-tridecanoyl, iso-C14)  (cytosol)
   Genes: SA19_RS10800
   MetaNetX MNXR28685

112. isotetradecanoyl-phosphatidylserine decarboxylase, EC 4.1.1.65
   proton + Phosphatidylserine (12-methyl-tridecanoyl, iso-C14) => Carbon dioxide + Phosphatidylethanolamine (12-methyl-tridecanoyl, iso-C14)  (cytosol)
   Genes: SA19_RS08500
   MetaNetX MNXR28691

113. isopentadecanoyl-glycerol-3-phosphate O-acyltransferase, EC 2.3.1.15
   Glycerol 3-phosphate + proton + fa3coa,Iso-C15:0 CoA Isopentadecanoyl-CoA => 1-isopentadecanoyl-sn-glycerol 3-phosphate (13-methyl-tetradecanoyl, iso-C15) + Coenzyme A  (cytosol)
   Genes: (WP_001272784.1 or SA19_RS13415) or (SA19_RS19275 and SA19_RS25490)
   MetaNetX MNXR28665

114. isopentadecanoyl-1-acylglycerol-3-phosphate O-acyltransferase, EC 2.3.1.51
   1-isopentadecanoyl-sn-glycerol 3-phosphate (13-methyl-tetradecanoyl, iso-C15) + fa3coa,Iso-C15:0 CoA Isopentadecanoyl-CoA => Coenzyme A + proton + 1,2-diisopentadecanoyl-sn-glycerol 3-phosphate (13-methyl-tetradecanoyl, iso-C15)  (cytosol)
   Genes: SA19_RS27980 or WP_000965730.1
   MetaNetX MNXR28674

115. isopentadecanoyl-phosphatidate cytidylyltransferase, EC 2.7.7.41
   CTP + proton + 1,2-diisopentadecanoyl-sn-glycerol 3-phosphate (13-methyl-tetradecanoyl, iso-C15) => CDP-1,2-diisopentadecanoylglycerol (13-methyl-tetradecanoyl, iso-C15) + Diphosphate  (cytosol)
   Genes: SA19_RS26290 or WP_000922422.1
   MetaNetX MNXR80504

116. isopentadecanoyl-CDPdiacylglycerolsn-glycerol-3-phosphate 3-phosphatidyltransferase, EC 2.7.8.5
   CDP-1,2-diisopentadecanoylglycerol (13-methyl-tetradecanoyl, iso-C15) + Glycerol 3-phosphate => CMP + proton + Phosphatidylglycerophosphate (13-methyltetradecanoyl, iso-C15)  (cytosol)
   Genes: SA19_RS11540 or WP_001160192.1
   MetaNetX MNXR28719

117. isopentadecanoyl-Phosphatidylglycerophosphate phosphohydrolase, EC 3.1.3.27
   Water + Phosphatidylglycerophosphate (13-methyltetradecanoyl, iso-C15) => Phosphatidylglycerol (13-methyltetradecanoyl, iso-C15) + hydrogenphosphate  (cytosol)
   Genes: (WP_000154063.1 or SA19_RS15870) or (WP_000948651.1 or SA19_RS17375)
   MetaNetX MNXR28725

118. isopentadecanoyl-CDPdiacylglycerol-serine O-phosphatidyltransferase, EC 2.7.8.8
   CDP-1,2-diisopentadecanoylglycerol (13-methyl-tetradecanoyl, iso-C15) + L-serine => CMP + proton + Phosphatidylserine (13-methyl-tetradecanoyl, iso-C15)  (cytosol)
   Genes: SA19_RS10800
   MetaNetX MNXR28686

119. isopentadecanoyl-phosphatidylserine decarboxylase, EC 4.1.1.65
   proton + Phosphatidylserine (13-methyl-tetradecanoyl, iso-C15) => Carbon dioxide + Phosphatidylethanolamine (13-methyl-tetradecanoyl, iso-C15)  (cytosol)
   Genes: SA19_RS08500
   MetaNetX MNXR28692

120. isohexadecanoyl-glycerol-3-phosphate O-acyltransferase, EC 2.3.1.15
   Glycerol 3-phosphate + proton + fa6coa,Iso-C16:0 CoA Isohexadecanoyl-CoA => 1-isohexadecanoyl-sn-glycerol 3-phosphate (14-methyl-pentadecanoyl, iso-C16) + Coenzyme A  (cytosol)
   Genes: (WP_001272784.1 or SA19_RS13415) or (SA19_RS19275 and SA19_RS25490)
   MetaNetX MNXR28667

121. isohexadecanoyl-1-acylglycerol-3-phosphate O-acyltransferase, EC 2.3.1.51
   1-isohexadecanoyl-sn-glycerol 3-phosphate (14-methyl-pentadecanoyl, iso-C16) + fa6coa,Iso-C16:0 CoA Isohexadecanoyl-CoA => Coenzyme A + proton + 1,2-diisohexadecanoyl-sn-glycerol 3-phosphate (14-methyl-pentadecanoyl, iso-C16)  (cytosol)
   Genes: SA19_RS27980 or WP_000965730.1
   MetaNetX MNXR28676

122. isohexadecanoyl-phosphatidate cytidylyltransferase, EC 2.7.7.41
   CTP + proton + 1,2-diisohexadecanoyl-sn-glycerol 3-phosphate (14-methyl-pentadecanoyl, iso-C16) => CDP-1,2-diisohexadecanoylglycerol (14-methyl-pentadecanoyl, iso-C16) + Diphosphate  (cytosol)
   Genes: WP_000922422.1 or SA19_RS26290
   MetaNetX MNXR80506

123. isohexadecanoyl-CDPdiacylglycerolsn-glycerol-3-phosphate 3-phosphatidyltransferase, EC 2.7.8.5
   CDP-1,2-diisohexadecanoylglycerol (14-methyl-pentadecanoyl, iso-C16) + Glycerol 3-phosphate => CMP + proton + Phosphatidylglycerophosphate (14-methylpentadecanoyl, iso-C16)  (cytosol)
   Genes: WP_001160192.1 or SA19_RS11540
   MetaNetX MNXR28721

124. isohexadecanoyl-Phosphatidylglycerophosphate phosphohydrolase, EC 3.1.3.27
   Water + Phosphatidylglycerophosphate (14-methylpentadecanoyl, iso-C16) => Phosphatidylglycerol (14-methylpentadecanoyl, iso-C16) + hydrogenphosphate  (cytosol)
   Genes: (WP_000154063.1 or SA19_RS15870) or (SA19_RS17375 or WP_000948651.1)
   MetaNetX MNXR28727

125. isohexadecanoyl-CDPdiacylglycerol-serine O-phosphatidyltransferase, EC 2.7.8.8
   CDP-1,2-diisohexadecanoylglycerol (14-methyl-pentadecanoyl, iso-C16) + L-serine => CMP + proton + Phosphatidylserine (14-methyl-pentadecanoyl, iso-C16)  (cytosol)
   Genes: SA19_RS10800
   MetaNetX MNXR28688

126. isohexadecanoyl-phosphatidylserine decarboxylase, EC 4.1.1.65
   proton + Phosphatidylserine (14-methyl-pentadecanoyl, iso-C16) => Carbon dioxide + Phosphatidylethanolamine (14-methyl-pentadecanoyl, iso-C16)  (cytosol)
   Genes: SA19_RS08500
   MetaNetX MNXR28694

127. isoheptadecanoyl-glycerol-3-phosphate O-acyltransferase, EC 2.3.1.15
   Glycerol 3-phosphate + fa11coa, Iso-C17:0 CoA Isoheptadecanoyl-CoA => 1-isoheptadecanoyl-sn-glycerol 3-phosphate (15-methyl-hexadecanoyl, iso-C17) + Coenzyme A  (cytosol)
   Genes: (WP_001272784.1 or SA19_RS13415) or (SA19_RS25490 and SA19_RS19275)
   MetaNetX MNXR28662

128. isoheptadecanoyl-1-acylglycerol-3-phosphate O-acyltransferase, EC 2.3.1.51
   1-isoheptadecanoyl-sn-glycerol 3-phosphate (15-methyl-hexadecanoyl, iso-C17) + fa11coa, Iso-C17:0 CoA Isoheptadecanoyl-CoA => Coenzyme A + 1,2-diisoheptadecanoyl-sn-glycerol 3-phosphate (15-methyl-hexadecanoyl, iso-C17)  (cytosol)
   Genes: WP_000965730.1 or SA19_RS27980
   MetaNetX MNXR28672

129. isoheptadecanoyl-phosphatidate cytidylyltransferase, EC 2.7.7.41
   CTP + proton + 1,2-diisoheptadecanoyl-sn-glycerol 3-phosphate (15-methyl-hexadecanoyl, iso-C17) => CDP-1,2-diisoheptadecanoylglycerol (15-methyl-hexadecanoyl, iso-C17) + Diphosphate  (cytosol)
   Genes: WP_000922422.1 or SA19_RS26290
   MetaNetX MNXR80501

130. isoheptadecanoyl-CDPdiacylglycerolsn-glycerol-3-phosphate 3-phosphatidyltransferase, EC 2.7.8.5
   CDP-1,2-diisoheptadecanoylglycerol (15-methyl-hexadecanoyl, iso-C17) + Glycerol 3-phosphate => CMP + proton + Phosphatidylglycerophosphate (15-methyl-hexadecanoyl, iso-C17)  (cytosol)
   Genes: WP_001160192.1 or SA19_RS11540
   MetaNetX MNXR28716

131. isoheptadecanoyl-Phosphatidylglycerophosphate phosphohydrolase, EC 3.1.3.27
   Water + Phosphatidylglycerophosphate (15-methyl-hexadecanoyl, iso-C17) => Phosphatidylglycerol (15-methyl-hexadecanoyl, iso-C17) + hydrogenphosphate  (cytosol)
   Genes: (SA19_RS15870 or WP_000154063.1) or (WP_000948651.1 or SA19_RS17375)
   MetaNetX MNXR28722

132. isoheptadecanoyl-CDPdiacylglycerol-serine O-phosphatidyltransferase, EC 2.7.8.8
   CDP-1,2-diisoheptadecanoylglycerol (15-methyl-hexadecanoyl, iso-C17) + L-serine => CMP + proton + Phosphatidylserine (15-methyl-hexadecanoyl, iso-C17)  (cytosol)
   Genes: SA19_RS10800
   MetaNetX MNXR28683

133. isoheptadecanoyl-phosphatidylserine decarboxylase, EC 4.1.1.65
   proton + Phosphatidylserine (15-methyl-hexadecanoyl, iso-C17) => Carbon dioxide + Phosphatidylethanolamine (15-methyl-hexadecanoyl, iso-C17)  (cytosol)
   Genes: SA19_RS08500
   MetaNetX MNXR28689

134. Glycerol-3-Phosphate Dehydrogenase (NAD), EC 1.1.1.94
   Glycerol 3-phosphate + Nicotinamide adenine dinucleotide <=> Dihydroxyacetone phosphate + proton + Nicotinamide adenine dinucleotide - reduced  (cytosol)
   Genes: SA19_RS22540 or SA19_RS22540
   MetaNetX MNXR2438

135. Alkaline Phosphatase, EC 3.1.3.1
   Dihydroxyacetone phosphate + Water => glycerone + hydrogenphosphate  (cytosol)
   Genes: WP_000217910.1 or WP_000985574.1
   MetaNetX MNXR662

136. Acyl-CoA:glycerone-phosphate O-acyltransferase
   Acyl coenzyme A + Dihydroxyacetone phosphate <=> 1-acylglycerone 3-phosphate(2-) + Coenzyme A + proton  (cytosol)
   Genes: WP_001122767.1 or SA19_RS13145

137. glycerol-3-phosphate dehydrogenase (NADP), EC 1.1.1.94
   Glycerol 3-phosphate + Nicotinamide adenine dinucleotide phosphate => Dihydroxyacetone phosphate + proton + Nicotinamide adenine dinucleotide phosphate - reduced  (cytosol)
   Genes: SA19_RS22540 or SA19_RS22540
   Rhea 11099; KEGG R00844; MetaNetX MNXR99877

138. glycerol-3-phosphate dehydrogenase (ubiquinone-8), EC 1.1.99.5
   Glycerol 3-phosphate + Ubiquinone-8 => Dihydroxyacetone phosphate + Ubiquinol-8  (cytosol)
   Genes: WP_000448178.1
   MetaNetX MNXR69074

139. glycerol-3-phosphate dehydrogenase (menaquinone-8), EC 1.1.99.5
   Glycerol 3-phosphate + Menaquinone 8 => Dihydroxyacetone phosphate + Menaquinol 8  (cytosol)
   Genes: SA19_RS09195 or ((WP_000667161.1 or SA19_RS11125) and SA19_RS11130)
   MetaNetX MNXR26706

140. glycerol-3-phosphate dehydrogenase (demethylmenaquinone-8), EC 1.1.99.5
   2-Demethylmenaquinone 8 + Glycerol 3-phosphate => 2-Demethylmenaquinol 8 + Dihydroxyacetone phosphate  (cytosol)
   Genes: SA19_RS09195 or (SA19_RS11130 and (SA19_RS11125 or WP_000667161.1))
   MetaNetX MNXR69075

141. glycerol 3 phosphate dehydrogenase FAD irreversible
   Flavin adenine dinucleotide oxidized + Glycerol 3-phosphate => Dihydroxyacetone phosphate + Flavin adenine dinucleotide reduced  (cytosol)
   Genes: (WP_000667161.1 or SA19_RS11125) or SA19_RS09195 or SA19_RS11130 or WP_000448178.1

142. Phosphatidylserine syntase (n-C14:0), EC 2.7.8.8
   CDP-1,2-ditetradecanoylglycerol + L-serine => CMP + proton + phosphatidylserine (ditetradecanoyl, n-C14:0)  (cytosol)
   Genes: SA19_RS10800
   MetaNetX MNXR69813

143. Phosphatidylserine decarboxylase (n-C14:0), EC 4.1.1.65
   proton + phosphatidylserine (ditetradecanoyl, n-C14:0) => Carbon dioxide + phosphatidylethanolamine (ditetradecanoyl, n-C14:0)  (cytosol)
   Genes: SA19_RS08500
   MetaNetX MNXR69802

144. N-Acyl-L-amino-acid amidohydrolase
   N-Acyl-L-amino acid + Water <=> R total + proton + L-2-Amino acid  (cytosol)
   Genes: WP_001277822.1

145. CDP-choline:1-alkyl-2-acetylglycerol cholinephosphotransferase
   1-Alkyl-2-acetyl-sn-glycerol + CDPcholine <=> 2-Acetyl-1-alkyl-sn-glycero-3-phosphocholine + CMP + proton  (cytosol)
   Genes: WP_000052221.1

146. 6-carboxyhexanoate-CoA ligase, EC 6.2.1.14
   ATP + Coenzyme A + Pimelate => AMP + Pimeloyl-CoA + Diphosphate  (cytosol)
   MetaNetX MNXR1141

147. diacylglycerol kinase (n-C12:0), EC 2.7.1.107
   1,2-Diacyl-sn-glycerol (didodecanoyl, n-C12:0) + ATP => ADP + proton + 1,2-didodecanoyl-sn-glycerol 3-phosphate  (cytosol)
   Genes: WP_000002900.1 or SA19_RS13420
   MetaNetX MNXR94179

148. diacylglycerol kinase (n-C14:0), EC 2.7.1.107
   1,2-Diacyl-sn-glycerol (ditetradecanoyl, n-C14:0) + ATP => ADP + proton + 1,2-ditetradecanoyl-sn-glycerol 3-phosphate  (cytosol)
   Genes: SA19_RS13420 or WP_000002900.1
   MetaNetX MNXR94180

149. diacylglycerol kinase (n-C14:1), EC 2.7.1.107
   1,2-Diacyl-sn-glycerol (ditetradec-7-enoyl, n-C14:1) + ATP => ADP + proton + 1,2-ditetradec-7-enoyl-sn-glycerol 3-phosphate  (cytosol)
   Genes: WP_000002900.1 or SA19_RS13420
   MetaNetX MNXR94181

150. diacylglycerol kinase (n-C16:0), EC 2.7.1.107
   1,2-Diacyl-sn-glycerol (dihexadecanoyl, n-C16:0) + ATP => ADP + proton + 1,2-dihexadecanoyl-sn-glycerol 3-phosphate  (cytosol)
   Genes: SA19_RS13420 or WP_000002900.1
   MetaNetX MNXR82117

151. diacylglycerol kinase (n-C16:1), EC 2.7.1.107
   1,2-Diacyl-sn-glycerol (dihexadec-9-enoyl, n-C16:1) + ATP => ADP + proton + 1,2-dihexadec-9-enoyl-sn-glycerol 3-phosphate  (cytosol)
   Genes: WP_000002900.1 or SA19_RS13420
   MetaNetX MNXR94182

152. diacylglycerol kinase (n-C18:0), EC 2.7.1.107
   1,2-Diacyl-sn-glycerol (dioctadecanoyl, n-C18:0) + ATP => ADP + proton + 1,2-dioctadecanoyl-sn-glycerol 3-phosphate  (cytosol)
   Genes: SA19_RS13420 or WP_000002900.1
   MetaNetX MNXR94183

153. diacylglycerol kinase (n-C18:1), EC 2.7.1.107
   1,2-Diacyl-sn-glycerol (dioctadec-11-enoyl, n-C18:1) + ATP => ADP + proton + 1,2-dioctadec-11-enoyl-sn-glycerol 3-phosphate  (cytosol)
   Genes: SA19_RS13420 or WP_000002900.1
   MetaNetX MNXR94184

154. Ethanolamine-Phosphate Cytidylyltransferase, EC 2.7.7.14
   (2-Aminoethyl)phosphonate + CTP + proton => CMP-2-aminoethylphosphonate + Diphosphate  (cytosol)
   Genes: SA19_RS14815

155. Glycerophosphodiester Phosphodiesterase (Glycerophosphocholine), EC 3.1.4.2, 3.1.4.46
   sn-Glycero-3-phosphocholine + Water => Choline + Glycerol 3-phosphate + proton  (cytosol)
   Genes: (SA19_RS09325 or WP_000073548.1 or WP_000858952.1) or SA19_RS11140
   Rhea 16064; KEGG R01030; MetaNetX MNXR100410

156. Choline dehydrogenase (NADP)
   Choline + Nicotinamide adenine dinucleotide phosphate <=> betaine aldehyde + proton + Nicotinamide adenine dinucleotide phosphate - reduced  (cytosol)
   Genes: SA19_RS17565 or SA19_RS16650 or SA19_RS27020 or WP_000864936.1 or WP_000152567.1

157. Phosphatidylcholine:Sterol O-Acyltransferase, EC 2.3.1.43
   cholesterol + Phosphatidylcholine => lysophosphatidylcholine + cholesterol ester  (cytosol)
   Genes: WP_000118931.1 or SA19_RS25250
   Rhea 21207; KEGG R02114

158. Lysolecithin 2,3-acylmutase
   2-Acyl-Sn-Glycero-3-Phosphocholine <=> lysophosphatidylcholine  (cytosol)
   Genes: WP_000071169.1 or SA19_RS10095

159. anteisoheptadecanoyl-Diacylglycerol kinase, EC 2.7.1.107
   1,2-Dianteisoheptadecanoyl-sn-glycerol + ATP => ADP + proton + 1,2-dianteisoheptadecanoyl-sn-glycerol 3-phosphate (14-methyl-hexadecanoyl, anteiso-C17)  (cytosol)
   Genes: WP_000002900.1 or SA19_RS13420
   MetaNetX MNXR28711

160. anteisopentadecanoyl-Diacylglycerol kinase, EC 2.7.1.107
   1,2-Dianteisopentadecanoyl-sn-glycerol + ATP => ADP + proton + 1,2-dianteisopentadecanoyl-sn-glycerol 3-phosphate (12-methyl-tetradecanoyl, anteiso-C15)  (cytosol)
   Genes: WP_000002900.1 or SA19_RS13420
   MetaNetX MNXR28714

161. isoheptadecanoyl-Diacylglycerol kinase, EC 2.7.1.107
   1,2-Diisoheptadecanoyl-sn-glycerol + ATP => ADP + proton + 1,2-diisoheptadecanoyl-sn-glycerol 3-phosphate (15-methyl-hexadecanoyl, iso-C17)  (cytosol)
   Genes: SA19_RS13420 or WP_000002900.1
   MetaNetX MNXR28710

162. isohexadecanoyl-Diacylglycerol kinase, EC 2.7.1.107
   1,2-Diisohexadecanoyl-sn-glycerol + ATP => ADP + proton + 1,2-diisohexadecanoyl-sn-glycerol 3-phosphate (14-methyl-pentadecanoyl, iso-C16)  (cytosol)
   Genes: SA19_RS13420 or WP_000002900.1
   MetaNetX MNXR28715

163. isopentadecanoyl-Diacylglycerol kinase, EC 2.7.1.107
   1,2-Diisopentadecanoyl-sn-glycerol + ATP => ADP + proton + 1,2-diisopentadecanoyl-sn-glycerol 3-phosphate (13-methyl-tetradecanoyl, iso-C15)  (cytosol)
   Genes: SA19_RS13420 or WP_000002900.1
   MetaNetX MNXR28713

164. isotetradecanoyl-Diacylglycerol kinase, EC 2.7.1.107
   1,2-Diisotetradecanoyl-sn-glycerol + ATP => ADP + proton + 1,2-diisotetradecanoyl-sn-glycerol 3-phosphate (12-methyl-tridecanoyl, iso-C14)  (cytosol)
   Genes: SA19_RS13420 or WP_000002900.1
   MetaNetX MNXR28712

165. Lysophospholipase L1 (2-acylglycerophosphoethanolamine, n-C12:0), EC 3.1.1.5
   1-Acyl-sn-glycero-3-phosphoethanolamine (n-C12:0) + Water => laurate + sn-Glycero-3-phosphoethanolamine + proton  (cytosol)
   Genes: SA19_RS24280 or WP_000487685.1
   MetaNetX MNXR94194

166. Glycerophosphodiester phosphodiesterase (Glycerophosphoethanolamine), EC 3.1.4.46
   sn-Glycero-3-phosphoethanolamine + Water => Ethanolamine + Glycerol 3-phosphate + proton  (cytosol)
   Genes: (SA19_RS09325 or WP_000073548.1 or WP_000858952.1) or SA19_RS11140
   MetaNetX MNXR2803

167. Lysophospholipase L1 (2-acylglycerophosphoethanolamine, n-C14:0), EC 3.1.1.5
   1-Acyl-sn-glycero-3-phosphoethanolamine (n-C14:0) + Water => sn-Glycero-3-phosphoethanolamine + proton + tetradecanoate (n-C14:0)  (cytosol)
   Genes: WP_000487685.1 or SA19_RS24280
   MetaNetX MNXR3277

168. Lysophospholipase L1 (2-acylglycerophosphoethanolamine, n-C14:1), EC 3.1.1.5
   1-Acyl-sn-glycero-3-phosphoethanolamine (n-C14:1) + Water => sn-Glycero-3-phosphoethanolamine + proton + tetradecenoate (n-C14:1)  (cytosol)
   Genes: SA19_RS24280 or WP_000487685.1
   MetaNetX MNXR94195

169. Lysophospholipase L1 (2-acylglycerophosphoethanolamine, n-C16:0), EC 3.1.1.5
   1-Acyl-sn-glycero-3-phosphoethanolamine (n-C16:0) + Water => sn-Glycero-3-phosphoethanolamine + proton + Hexadecanoate (n-C16:0)  (cytosol)
   Genes: SA19_RS24280 or WP_000487685.1
   MetaNetX MNXR3279

170. Lysophospholipase L1 (2-acylglycerophosphoethanolamine, n-C16:1), EC 3.1.1.5
   1-Acyl-sn-glycero-3-phosphoethanolamine (n-C16:1) + Water => sn-Glycero-3-phosphoethanolamine + proton + Hexadecenoate (n-C16:1)  (cytosol)
   Genes: WP_000487685.1 or SA19_RS24280
   MetaNetX MNXR94196

171. Lysophospholipase L1 (2-acylglycerophosphoethanolamine, n-C18:0), EC 3.1.1.5
   1-Acyl-sn-glycero-3-phosphoethanolamine (n-C18:0) + Water => sn-Glycero-3-phosphoethanolamine + proton + octadecanoate (n-C18:0)  (cytosol)
   Genes: SA19_RS24280 or WP_000487685.1
   MetaNetX MNXR80382

172. Lysophospholipase L1 (2-acylglycerophosphoethanolamine, n-C18:1), EC 3.1.1.5
   1-Acyl-sn-glycero-3-phosphoethanolamine (n-C18:1) + Water => sn-Glycero-3-phosphoethanolamine + proton + octadecenoate (n-C18:1)  (cytosol)
   Genes: SA19_RS24280 or WP_000487685.1
   MetaNetX MNXR80383

173. Lysophospholipase L1 (2-acylglycerophosphoglycerol, n-C12:0), EC 3.1.1.5
   1-Acyl-sn-glycero-3-phosphoglycerol (n-C12:0) + Water => laurate + Glycerophosphoglycerol + proton  (cytosol)
   Genes: SA19_RS24280 or WP_000487685.1
   MetaNetX MNXR94197

174. Glycerophosphodiester phosphodiesterase (Glycerophosphoglycerol), EC 3.1.4.46
   Glycerophosphoglycerol + Water => Glycerol 3-phosphate + Glycerol + proton  (cytosol)
   Genes: (WP_000073548.1 or WP_000858952.1 or SA19_RS09325) or SA19_RS11140
   MetaNetX MNXR69183

175. Lysophospholipase L1 (2-acylglycerophosphoglycerol, n-C14:0), EC 3.1.1.5
   1-Acyl-sn-glycero-3-phosphoglycerol (n-C14:0) + Water => Glycerophosphoglycerol + proton + tetradecanoate (n-C14:0)  (cytosol)
   Genes: SA19_RS24280 or WP_000487685.1
   MetaNetX MNXR94198

176. Lysophospholipase L1 (2-acylglycerophosphoglycerol, n-C14:1), EC 3.1.1.5
   1-Acyl-sn-glycero-3-phosphoglycerol (n-C14:1) + Water => Glycerophosphoglycerol + proton + tetradecenoate (n-C14:1)  (cytosol)
   Genes: SA19_RS24280 or WP_000487685.1
   MetaNetX MNXR94199

177. Lysophospholipase L1 (2-acylglycerophosphoglycerol, n-C16:0), EC 3.1.1.5
   1-Acyl-sn-glycero-3-phosphoglycerol (n-C16:0) + Water => Glycerophosphoglycerol + proton + Hexadecanoate (n-C16:0)  (cytosol)
   Genes: WP_000487685.1 or SA19_RS24280
   MetaNetX MNXR94200

178. Lysophospholipase L1 (2-acylglycerophosphoglycerol, n-C16:1), EC 3.1.1.5
   1-Acyl-sn-glycero-3-phosphoglycerol (n-C16:1) + Water => Glycerophosphoglycerol + proton + Hexadecenoate (n-C16:1)  (cytosol)
   Genes: SA19_RS24280 or WP_000487685.1
   MetaNetX MNXR94201

179. Lysophospholipase L1 (2-acylglycerophosphoglycerol, n-C18:0), EC 3.1.1.5
   1-Acyl-sn-glycero-3-phosphoglycerol (n-C18:0) + Water => Glycerophosphoglycerol + proton + octadecanoate (n-C18:0)  (cytosol)
   Genes: SA19_RS24280 or WP_000487685.1
   MetaNetX MNXR94202

180. Lysophospholipase L1 (2-acylglycerophosphoglycerol, n-C18:1), EC 3.1.1.5
   1-Acyl-sn-glycero-3-phosphoglycerol (n-C18:1) + Water => Glycerophosphoglycerol + proton + octadecenoate (n-C18:1)  (cytosol)
   Genes: WP_000487685.1 or SA19_RS24280
   MetaNetX MNXR69346

181. Lysophospholipase L2 (2-acylglycerophosphotidate, n-C12:0), EC 3.1.1.5
   2-dodecanoyl-sn-glycerol 3-phosphate + Water => laurate + Glycerol 3-phosphate + 2 proton  (cytosol)
   Genes: WP_000487685.1 or SA19_RS24280
   MetaNetX MNXR69347

182. Lysophospholipase L2 (2-acylglycerophosphotidate, n-C14:0), EC 3.1.1.5
   2-tetradecanoyl-sn-glycerol 3-phosphate + Water => Glycerol 3-phosphate + 2 proton + tetradecanoate (n-C14:0)  (cytosol)
   Genes: SA19_RS24280 or WP_000487685.1
   MetaNetX MNXR69348

183. Lysophospholipase L2 (2-acylglycerophosphotidate, n-C14:1), EC 3.1.1.5
   2-tetradec-7-enoyl-sn-glycerol 3-phosphate + Water => Glycerol 3-phosphate + 2 proton + tetradecenoate (n-C14:1)  (cytosol)
   Genes: SA19_RS24280 or WP_000487685.1
   MetaNetX MNXR69349

184. Lysophospholipase L2 (2-acylglycerophosphotidate, n-C16:0), EC 3.1.1.5
   2-hexadecanoyl-sn-glycerol 3-phosphate + Water => Glycerol 3-phosphate + 2 proton + Hexadecanoate (n-C16:0)  (cytosol)
   Genes: SA19_RS24280 or WP_000487685.1
   MetaNetX MNXR83224

185. Lysophospholipase L2 (2-acylglycerophosphotidate, n-C16:1), EC 3.1.1.5
   2-hexadec-9-enoyl-sn-glycerol 3-phosphate + Water => Glycerol 3-phosphate + 2 proton + Hexadecenoate (n-C16:1)  (cytosol)
   Genes: WP_000487685.1 or SA19_RS24280
   MetaNetX MNXR80385

186. Lysophospholipase L2 (2-acylglycerophosphotidate, n-C18:0), EC 3.1.1.5
   2-octadecanoyl-sn-glycerol 3-phosphate + Water => Glycerol 3-phosphate + 2 proton + octadecanoate (n-C18:0)  (cytosol)
   Genes: WP_000487685.1 or SA19_RS24280
   MetaNetX MNXR83225

187. Lysophospholipase L2 (2-acylglycerophosphotidate, n-C18:1), EC 3.1.1.5
   2-octadec-11-enoyl-sn-glycerol 3-phosphate + Water => Glycerol 3-phosphate + 2 proton + octadecenoate (n-C18:1)  (cytosol)
   Genes: WP_000487685.1 or SA19_RS24280
   MetaNetX MNXR69352

188. Lysophospholipase L2 (2-acylglycerophosphoethanolamine, n-C12:0), EC 3.1.1.5
   2-Acyl-sn-glycero-3-phosphoethanolamine (n-C12:0) + Water => laurate + sn-Glycero-3-phosphoethanolamine + proton  (cytosol)
   Genes: WP_000487685.1 or SA19_RS24280
   MetaNetX MNXR94217

189. Lysophospholipase L2 (2-acylglycerophosphoethanolamine, n-C14:0), EC 3.1.1.5
   2-Acyl-sn-glycero-3-phosphoethanolamine (n-C14:0) + Water => sn-Glycero-3-phosphoethanolamine + proton + tetradecanoate (n-C14:0)  (cytosol)
   Genes: WP_000487685.1 or SA19_RS24280
   MetaNetX MNXR3312

190. Lysophospholipase L2 (2-acylglycerophosphoethanolamine, n-C14:1), EC 3.1.1.5
   2-Acyl-sn-glycero-3-phosphoethanolamine (n-C14:1) + Water => sn-Glycero-3-phosphoethanolamine + proton + tetradecenoate (n-C14:1)  (cytosol)
   Genes: SA19_RS24280 or WP_000487685.1
   MetaNetX MNXR94218

191. Lysophospholipase L2 (2-acylglycerophosphoethanolamine, n-C16:0), EC 3.1.1.5
   2-Acyl-sn-glycero-3-phosphoethanolamine (n-C16:0) + Water => sn-Glycero-3-phosphoethanolamine + proton + Hexadecanoate (n-C16:0)  (cytosol)
   Genes: SA19_RS24280 or WP_000487685.1
   MetaNetX MNXR69370

192. Lysophospholipase L2 (2-acylglycerophosphoethanolamine, n-C16:1), EC 3.1.1.5
   2-Acyl-sn-glycero-3-phosphoethanolamine (n-C16:1) + Water => sn-Glycero-3-phosphoethanolamine + proton + Hexadecenoate (n-C16:1)  (cytosol)
   Genes: WP_000487685.1 or SA19_RS24280
   MetaNetX MNXR94219

193. Lysophospholipase L2 (2-acylglycerophosphoethanolamine, n-C18:0), EC 3.1.1.5
   2-Acyl-sn-glycero-3-phosphoethanolamine (n-C18:0) + Water => sn-Glycero-3-phosphoethanolamine + proton + octadecanoate (n-C18:0)  (cytosol)
   Genes: SA19_RS24280 or WP_000487685.1
   MetaNetX MNXR69371

194. Lysophospholipase L2 (2-acylglycerophosphoethanolamine, n-C18:1), EC 3.1.1.5
   2-Acyl-sn-glycero-3-phosphoethanolamine (n-C18:1) + Water => sn-Glycero-3-phosphoethanolamine + proton + octadecenoate (n-C18:1)  (cytosol)
   Genes: WP_000487685.1 or SA19_RS24280
   MetaNetX MNXR94220

195. Lysophospholipase L2 (2-acylglycerophosphoglycerol, n-C12:0), EC 3.1.1.5
   2-Acyl-sn-glycero-3-phosphoglycerol (n-C12:0) + Water => laurate + Glycerophosphoglycerol + proton  (cytosol)
   Genes: WP_000487685.1 or SA19_RS24280
   MetaNetX MNXR94221

196. Lysophospholipase L2 (2-acylglycerophosphoglycerol, n-C14:0), EC 3.1.1.5
   2-Acyl-sn-glycero-3-phosphoglycerol (n-C14:0) + Water => Glycerophosphoglycerol + proton + tetradecanoate (n-C14:0)  (cytosol)
   Genes: WP_000487685.1 or SA19_RS24280
   MetaNetX MNXR94222

197. Lysophospholipase L2 (2-acylglycerophosphoglycerol, n-C14:1), EC 3.1.1.5
   2-Acyl-sn-glycero-3-phosphoglycerol (n-C14:1) + Water => Glycerophosphoglycerol + proton + tetradecenoate (n-C14:1)  (cytosol)
   Genes: WP_000487685.1 or SA19_RS24280
   MetaNetX MNXR94223

198. Lysophospholipase L2 (2-acylglycerophosphoglycerol, n-C16:0), EC 3.1.1.5
   2-Acyl-sn-glycero-3-phosphoglycerol (n-C16:0) + Water => Glycerophosphoglycerol + proton + Hexadecanoate (n-C16:0)  (cytosol)
   Genes: WP_000487685.1 or SA19_RS24280
   MetaNetX MNXR94224

199. Lysophospholipase L2 (2-acylglycerophosphoglycerol, n-C16:1), EC 3.1.1.5
   2-Acyl-sn-glycero-3-phosphoglycerol (n-C16:1) + Water => Glycerophosphoglycerol + proton + Hexadecenoate (n-C16:1)  (cytosol)
   Genes: WP_000487685.1 or SA19_RS24280
   MetaNetX MNXR94225

200. Lysophospholipase L2 (2-acylglycerophosphoglycerol, n-C18:0), EC 3.1.1.5
   2-Acyl-sn-glycero-3-phosphoglycerol (n-C18:0) + Water => Glycerophosphoglycerol + proton + octadecanoate (n-C18:0)  (cytosol)
   Genes: SA19_RS24280 or WP_000487685.1
   MetaNetX MNXR94226

201. Lysophospholipase L2 (2-acylglycerophosphoglycerol, n-C18:1), EC 3.1.1.5
   2-Acyl-sn-glycero-3-phosphoglycerol (n-C18:1) + Water => Glycerophosphoglycerol + proton + octadecenoate (n-C18:1)  (cytosol)
   Genes: WP_000487685.1 or SA19_RS24280
   MetaNetX MNXR94227

202. Serine-phosphoethanolamine ethanolaminephosphohydrolase
   Water + Serine phosphoethanolamine <=> O-phosphonatoethanaminium(1-) + proton + L-serine  (cytosol)
   Genes: SA19_RS28030

203. Phosphoethanolamine Cytidyltransferase, EC 2.7.7.14
   CTP + O-phosphonatoethanaminium(1-) + proton => CDP-ethanolamine(1-) + Diphosphate  (cytosol)
   Genes: SA19_RS14815
   Rhea 24595; KEGG R02038; MetaNetX MNXR102498

204. Alkyl Acylglycerol Phosphoethanolamine Transferase
   1-alkyl 2-acylglycerol + CDP-ethanolamine(1-) + proton => 1-alkyl 2-acylglycerol 3-phosphoethanolamine + CMP + Water  (cytosol)
   Genes: SA19_RS07760 or WP_000964138.1

205. S-Adenosyl-L-Methionine:Ethanolamine-Phosphate N-Methyltransferase, EC 2.1.1.103
   S-Adenosyl-L-methionine + O-phosphonatoethanaminium(1-) <=> N-methylethanolaminium phosphate(1-) + S-Adenosyl-L-homocysteine + proton  (cytosol)
   Genes: WP_000138962.1
   KEGG R02037; MetaNetX MNXR105345

206. CTP:N-methylethanolamine-phosphate cytidylyltransferase
   N-methylethanolaminium phosphate(1-) + CTP + proton <=> CDP-N-methylethanolamine + Diphosphate  (cytosol)
   Genes: SA19_RS21550 or WP_000741640.1